De Novo Triacylglycerol Biosynthesis TG(14:1(9Z)/15:0/22:2(13Z,16Z)) (SMP0073135, PW074151)

Organism: Bos taurus
Category: Metabolic

Summary
A triglyceride (TG, triacylglycerol, TAG, or triacylglyceride) is an ester derived from glycerol and three fatty acids. Triglycerides are the main constituents of body fat in humans and other animals, as well as vegetable fat. They are also present in the blood to enable the bidirectional transference of adipose fat and blood glucose from the liver, and are a major component of human skin oils (Wikipedia). De novo biosynthesis of triglycerides is also known as the phosphatidic acid pathway, and it is mainly associated with the liver and adipose tissue. All membrane-localized enzymes are coloured dark green in the image. First, dihydroxyacetone phosphate (or glycerone phosphate) from glycolysis is used by the cytosolic enzyme glycerol-3-phosphate dehydrogenase [NAD(+)] to synthesize sn-glycerol 3-phosphate. Second, the mitochondrial outer membrane enzyme glycerol-3-phosphate acyltransferase esterifies an acyl-group to the sn-1 position of sn-glycerol 3-phosphate to form 1-acyl-sn-glycerol 3-phosphate (lysophosphatidic acid or LPA). The next three steps are localized to the endoplasmic reticulum membrane. The enzyme 1-acyl-sn-glycerol-3-phosphate acyltransferase converts LPA into phosphatidic acid (1,2-diacyl-sn-glycerol 3-phosphate) by esterifying an acyl-group to the sn-2 position of the glycerol backbone. Next, magnesium-dependent phosphatidate phosphatase catalyzes the conversion of phosphatidic acid into diacylglycerol. Last, the enzyme diacylglycerol O-acyltransferase synthesizes triacylglycerol from diacylglycerol and a fatty acyl-CoA.

Reactions
1. NADH + Dihydroxyacetone phosphate + Hydrogen Ion => NAD + Glycerol 3-phosphate; catalyst: Glycerol-3-phosphate dehydrogenase [NAD(+)], cytoplasmic (GPD1)
2. Myristoleoyl-CoA + Glycerol 3-phosphate => Coenzyme A + LPA(14:1(9Z)/0:0); catalyst: Dihydroxyacetone phosphate acyltransferase (GNPAT)
3. Transport: LPA(14:1(9Z)/0:0) [Mitochondrial Outer Membrane] => LPA(14:1(9Z)/0:0) [Endoplasmic Reticulum Membrane]
4. Pentadecanoyl-CoA + LPA(14:1(9Z)/0:0) => Coenzyme A + PA(14:1(9Z)/15:0); catalyst: 1-acyl-sn-glycerol-3-phosphate acyltransferase alpha (AGPAT1)
5. Water + PA(14:1(9Z)/15:0) => DG(14:1(9Z)/15:0/0:0) + Phosphate; catalyst: Lipin 1 (LPIN1)
6. DG(14:1(9Z)/15:0/0:0) + Docosadienoyl-CoA => Coenzyme A + TG(14:1(9Z)/15:0/22:2(13Z,16Z)); catalyst: Diacylglycerol O-acyltransferase 1 (DGAT1)

Linked pathways
Glycolysis via Dihydroxyacetone phosphate

Proteins
Glycerol-3-phosphate dehydrogenase [NAD(+)], cytoplasmic (GPD1, Q5EA88); Dihydroxyacetone phosphate acyltransferase (GNPAT, A4IF87); Lipin 1 (LPIN1, E1BPE8); Diacylglycerol O-acyltransferase 1 (DGAT1, Q8MK44); 1-acyl-sn-glycerol-3-phosphate acyltransferase alpha (AGPAT1, Q95JH2)

Metabolites
Coenzyme A; DG(14:1(9Z)/15:0/0:0); Dihydroxyacetone phosphate; Docosadienoyl-CoA; Glycerol 3-phosphate; Hydrogen Ion; LPA(14:1(9Z)/0:0); Myristoleoyl-CoA; NAD; NADH; PA(14:1(9Z)/15:0); Pentadecanoyl-CoA; Phosphate; TG(14:1(9Z)/15:0/22:2(13Z,16Z)); Water